One subsystem of BPE_RA9 (Devlin-Moyer/macaw), a genome-scale metabolic model of an organism or community that the file does not name: 3 reactions and 14 genes.

1. cytochrome c oxidase, EC 1.9.3.1
   4 A-REDUCED-TORY-PROTEIN + oxygen + 4 H+ -> 4 Cytochromes-C-Oxidized + 2 H2O  (system)
   Genes: BP3740 or BP3743 or BP3744

2. NADH dehydrogenase;proton-translocating NADH-quinone oxidoreductase;NADH-ubiquinone oxidoreductase;NADH:ubiquinone oxidoreductase (H+-transporting), EC 1.6.5.3
   NADH + H+ + UQ <-> NAD+ + UQH2  (system)
   Genes: BP0842 or BP0843 or BP0844 or BP0846 or BP0847 or BP0849 or BP0852 or BP0854 or BP1691

3. succinate dehydrogenase;succinate:quinone oxidoreductase;succinate-ubiquinone reductase;succinate dehydrogenase (ubiquinone), EC 1.3.5.1
   succinate + UQ -> fumarate + UQH2  (system)
   Genes: BP2360 or BP2361

Genes: BP3740, BP3743, BP3744, BP0842, BP0843, BP0844, BP0846, BP0847, BP0849, BP0852, BP0854, BP1691, BP2360, BP2361

Subsystem: aerobic respiration I (cytochrome c)